One subsystem of KBase model GCF_000294715.1, a genome-scale metabolic model of Bartonella quintana RM-11: 16 reactions and 16 genes.
The model file names no subsystems; reactions are grouped by the subsystem or pathway that their identifiers have in BiGG, VMH, KEGG or MetaCyc, so a group may be only a fragment of its pathway.

- NAD + Phosphate + Glyceraldehyde3-phosphate ⇌ NADH + H+ + 1,3-Bisphospho-D-glycerate in the cytosol. D-Glyceraldehyde-3-phosphate:NAD+ oxidoreductase(phosphorylating) (EC 1.2.1.12, 1.2.1.59), encoded by RM11_RS05975.
- ATP + 3-Phosphoglycerate ⇌ ADP + 1,3-Bisphospho-D-glycerate in the cytosol. ATP:3-phospho-D-glycerate 1-phosphotransferase (EC 2.7.2.3), encoded by RM11_RS05970.
- NAD + L-Lactate ⇌ NADH + Pyruvate + H+ in the cytosol. (S)-Lactate:NAD+ oxidoreductase (EC 1.1.1.27), encoded by RM11_RS01290.
- ATP + Pyruvate ⇌ ADP + Phosphoenolpyruvate + H+ in the cytosol. ATP:pyruvate 2-O-phosphotransferase (EC 2.7.1.40), encoded by RM11_RS06000 and RM11_RS05995.
- 2-Phospho-D-glycerate ⇌ H2O + Phosphoenolpyruvate in the cytosol. 2-phospho-D-glycerate hydro-lyase (phosphoenolpyruvate-forming) (EC 4.2.1.11), encoded by RM11_RS02505.
- Pyruvate + TPP + H+ → CO2 + 2-Hydroxyethyl-ThPP in the cytosol. pyruvate:thiamin diphosphate acetaldehydetransferase (decarboxylating) (EC 1.2.4.1, 2.2.1.6, 4.1.1.1), encoded by RM11_RS02525 and RM11_RS02520.
- Lipoamide + 2-Hydroxyethyl-ThPP ⇌ TPP + S-Acetyldihydrolipoamide in the cytosol. 2-(alpha-Hydroxyethyl)thiamine diphosphate:lipoamide (EC 1.2.4.1), encoded by RM11_RS02525 and RM11_RS02520.
- Acetyl-CoA + Dihydrolipoamide ⇌ CoA + S-Acetyldihydrolipoamide in the cytosol. acetyl-CoA:enzyme N6-(dihydrolipoyl)lysine S-acetyltransferase (EC 2.3.1.12), encoded by RM11_RS02530.
- Glyceraldehyde3-phosphate ⇌ Glycerone-phosphate in the cytosol. D-glyceraldehyde-3-phosphate aldose-ketose-isomerase (EC 5.3.1.1), encoded by RM11_RS02485.
- 2-Phospho-D-glycerate ⇌ 3-Phosphoglycerate in the cytosol. 2-Phospho-D-glycerate 2,3-phosphomutase (EC 5.4.2.1, 5.4.2.11, 5.4.2.12), encoded by RM11_RS04870.
- NAD + Ethanol ⇌ NADH + H+ + Acetaldehyde in the cytosol. Ethanol:NAD+ oxidoreductase (EC 1.1.1.1, 1.1.1.71), encoded by RM11_RS02690.
- H2O + NAD + Acetaldehyde → NADH + Acetate + 2 H+ in the cytosol. Acetaldehyde:NAD+ oxidoreductase (EC 1.2.1.3, 1.2.1.5), encoded by RM11_RS01405.
- ATP + CoA + Acetate ⇌ PPi + AMP + Acetyl-CoA + H+ in the cytosol. Acetate:CoA ligase (AMP-forming) (EC 6.2.1.1), encoded by RM11_RS06140.
- Glucose-1-phosphate ⇌ D-glucose-6-phosphate in the cytosol. alpha-D-Glucose 1-phosphate 1,6-phosphomutase (EC 5.4.2.2, 5.4.2.5), encoded by RM11_RS05325.
- D-glucose-6-phosphate ⇌ beta-D-Glucose 6-phosphate in the cytosol. alpha-D-Glucose 6-phosphate ketol-isomerase (EC 5.1.3.15, 5.3.1.9), encoded by RM11_RS00640.
- beta-D-Glucose 6-phosphate ⇌ D-fructose-6-phosphate in the cytosol. beta-D-Glucose 6-phosphate ketol-isomerase (EC 5.3.1.9), encoded by RM11_RS00640.

Subsystem: Glycolysis / Gluconeogenesis